Ruminococcus (TobyL98/RP2_gutFBA): Pyrimidine catabolism
Organism: Mediterraneibacter gnavus ATCC 29149
10 reactions and 8 genes.

1. Cytosine deaminase (CSND), EC 3.5.4.1
   Water + proton + cytosine → Ammonium + uracil  (cytosol)
   Genes: 411470.6.peg.2858

2. pyrimidine-nucleoside phosphorylase (uracil) (PYNP2r), EC 2.4.2.2, 2.4.2.3
   hydrogenphosphate + Uridine ⇌ uracil + alpha-D-Ribose 1-phosphate  (cytosol)
   Genes: 411470.6.peg.2189 or 411470.6.peg.2225

3. pyrimidine nucleoside phosphorylase cytosine (PYNP1r)
   cytosine + alpha-D-Ribose 1-phosphate ⇌ hydrogenphosphate + Cytidine  (cytosol)
   Genes: 411470.6.peg.2225

4. cytidine deaminase (CYTD), EC 3.5.4.5
   Water + proton + Cytidine → Ammonium + Uridine  (cytosol)
   Genes: 411470.6.peg.2220

5. dCMP deaminase (DCMPDA), EC 3.5.4.12
   Water + proton + dCMP ⇌ Ammonium + dUMP  (cytosol)
   Genes: 411470.6.peg.2767

6. deoxycytidine deaminase (DCYTD), EC 3.5.4.5
   Water + proton + Deoxycytidine → Ammonium + Deoxyuridine  (cytosol)
   Genes: 411470.6.peg.2220

7. dihydropyrimidinase (5,6-dihydrouracil) (DHPM1), EC 3.5.2.2
   Water + 5,6-dihydrouracil → proton + N-carbamoyl-beta-alaninate  (cytosol)
   Genes: 411470.6.peg.2730

8. dihydropyrimidinase (dihydrothymine) (DHPM2), EC 3.5.2.2
   Water + 5,6-dihydrothymine → proton + 3-Ureidoisobutyrate  (cytosol)
   Genes: 411470.6.peg.2730

9. dUTP diphosphatase (DUTPDP), EC 3.6.1.-, 3.6.1.23, 3.6.1.9
   Water + dUTP → proton + Diphosphate + dUMP  (cytosol)
   Genes: 411470.6.peg.5 or 411470.6.peg.523

10. 5-Methylcytosine aminohydrolase (MCSNAH1r)
   Water + proton + 5-Methylcytosine → Ammonium + Thymine  (cytosol)
   Genes: 411470.6.peg.2858

Genes: 411470.6.peg.2858, 411470.6.peg.2220, 411470.6.peg.2767, 411470.6.peg.2730, 411470.6.peg.5, 411470.6.peg.523, 411470.6.peg.2225, 411470.6.peg.2189